Andres (Talon-Jost/SynCom): pyrimidine deoxyribonucleotides de novo biosynthesis III
Organism: an organism or community that the file does not name
48 reactions and 19 genes.

reaction | equation | compartment | EC | gene rule | PMID
ATP phosphohydrolase (protein-secreting) | H2O + ATP -> Phosphate + H+ + ADP | cytosol | 7.1.2.2, 3.6.3.14 | (gnl_DSMZ_unitig_0_quiver_consensus_7077876_7076503 and gnl_DSMZ_unitig_0_quiver_consensus_7080359_7078818) or gnl_DSMZ_unitig_0_quiver_consensus_2115444_2116871 or gnl_DSMZ_unitig_0_quiver_consensus_2333327_2332257 or gnl_DSMZ_unitig_0_quiver_consensus_3968012_3969043 or gnl_DSMZ_unitig_0_quiver_consensus_5274954_5273797 or gnl_DSMZ_unitig_0_quiver_consensus_617053_618723 or gnl_DSMZ_unitig_0_quiver_consensus_6377937_6376900 or gnl_DSMZ_unitig_0_quiver_consensus_6694110_6693061 or gnl_DSMZ_unitig_0_quiver_consensus_6935886_6935041 | -
NAD+ phosphohydrolase | H2O + NAD -> 2 H+ + AMP + Nicotinamide ribonucleotide | cytosol | 3.6.1.22 | gnl_DSMZ_unitig_0_quiver_consensus_1038690_1039283 or gnl_DSMZ_unitig_0_quiver_consensus_3010498_3011316 or gnl_DSMZ_unitig_0_quiver_consensus_6864770_6865219 | -
ATP:2'-deoxy-5-hydroxymethylcytidine-5'-diphosphate phosphotransferase | ATP + 2'-Deoxy-5-hydroxymethylcytidine-5'-diphosphate <-> ADP + 2'-Deoxy-5-hydroxymethylcytidine-5'-triphosphate | cytosol | 2.7.4.6 | gnl_DSMZ_unitig_0_quiver_consensus_5731368_5730946 | -
ATP:UDP phosphotransferase | ATP + UDP <-> ADP + UTP | cytosol | 2.7.4.6 | gnl_DSMZ_unitig_0_quiver_consensus_5731368_5730946 | -
UTP phosphohydrolase | H2O + UTP -> Phosphate + H+ + UDP | cytosol | 3.6.1.15 | - | -
Uridine triphosphate pyrophosphohydrolase | H2O + UTP -> PPi + 2 H+ + UMP | cytosol | 3.6.1.23, 3.6.1.9, 3.6.1.19 | gnl_DSMZ_unitig_0_quiver_consensus_1038690_1039283 or gnl_DSMZ_unitig_0_quiver_consensus_6864770_6865219 | -
FAD nucleotidohydrolase | H2O + FAD -> 2 H+ + AMP + FMN | cytosol | 3.6.1.23, 3.6.1.9, 3.6.1.19 | gnl_DSMZ_unitig_0_quiver_consensus_1038690_1039283 or gnl_DSMZ_unitig_0_quiver_consensus_6864770_6865219 | -
UDP-glucose glucophosphohydrolase | H2O + UDP-glucose -> 2 H+ + UMP + Glucose-1-phosphate | cytosol | 3.6.1.23, 3.6.1.9, 3.6.1.19 | gnl_DSMZ_unitig_0_quiver_consensus_1038690_1039283 or gnl_DSMZ_unitig_0_quiver_consensus_6864770_6865219 | -
ATP:GDP phosphotransferase | ATP + GDP <-> ADP + GTP | cytosol | 2.7.4.6 | gnl_DSMZ_unitig_0_quiver_consensus_5731368_5730946 | -
GTP phosphohydrolase (vesicle-releasing) | H2O + GTP -> Phosphate + H+ + GDP | cytosol | 3.6.1.15 | - | -
GTP diphosphohydrolase (diphosphate-forming) | H2O + GTP -> PPi + 2 H+ + GMP | cytosol | 3.6.1.23, 3.6.1.9, 3.6.1.19 | gnl_DSMZ_unitig_0_quiver_consensus_1038690_1039283 or gnl_DSMZ_unitig_0_quiver_consensus_6864770_6865219 | -
3'-phosphoadenylyl-sulfate sulfohydrolase | H2O + 3-phosphoadenylylsulfate -> 2 H+ + Adenosine 3-5-bisphosphate + Sulfate | cytosol | 3.6.1.23, 3.6.1.9, 3.6.1.19 | gnl_DSMZ_unitig_0_quiver_consensus_1038690_1039283 or gnl_DSMZ_unitig_0_quiver_consensus_6864770_6865219 | -
Thiamin diphosphate phosphohydrolase | H2O + TPP -> Phosphate + 2 H+ + Thiamine phosphate | cytosol | 3.6.1.15 | - | -
ATP:dTMP phosphotransferase | H+ + ATP + dTMP <-> ADP + dTDP | cytosol | 2.7.4.12, 2.7.4.13, 2.7.4.9 | gnl_DSMZ_unitig_0_quiver_consensus_1971848_1972477 or gnl_DSMZ_unitig_0_quiver_consensus_6871775_6872386 | -
ATP:dTDP phosphotransferase | ATP + dTDP <-> ADP + TTP | cytosol | 2.7.4.6 | gnl_DSMZ_unitig_0_quiver_consensus_5731368_5730946 | -
NUCLEOSIDE-TRIPHOSPHATASE-RXN | H2O + TTP -> Phosphate + H+ + dTDP | cytosol | 3.6.1.15 | - | -
XTP pyrophosphohydrolase | H2O + XTP -> PPi + 2 H+ + XMP | cytosol | 3.6.1.23, 3.6.1.9, 3.6.1.19 | gnl_DSMZ_unitig_0_quiver_consensus_1038690_1039283 or gnl_DSMZ_unitig_0_quiver_consensus_6864770_6865219 | -
Deamino-NAD+ nucleotidohydrolase | H2O + Deamido-NAD -> 2 H+ + AMP + Nicotinate ribonucleotide | cytosol | 3.6.1.22 | gnl_DSMZ_unitig_0_quiver_consensus_1038690_1039283 or gnl_DSMZ_unitig_0_quiver_consensus_3010498_3011316 or gnl_DSMZ_unitig_0_quiver_consensus_6864770_6865219 | -
Dephospho-CoA nucleotidohydrolase | H2O + Dephospho-CoA -> 2 H+ + AMP + Phosphopantetheine | cytosol | 3.6.1.23, 3.6.1.9, 3.6.1.19 | gnl_DSMZ_unitig_0_quiver_consensus_1038690_1039283 or gnl_DSMZ_unitig_0_quiver_consensus_6864770_6865219 | -
Dinucleotide nucleotidohydrolase | H2O + Dinucleotide -> 2 Mononucleotide | cytosol | 3.6.1.23, 3.6.1.9, 3.6.1.19 | gnl_DSMZ_unitig_0_quiver_consensus_1038690_1039283 or gnl_DSMZ_unitig_0_quiver_consensus_6864770_6865219 | -
nucleoside-triphosphatase (XTP) | H2O + XTP -> Phosphate + H+ + XDP | cytosol | 3.6.1.15 | - | -
inosine triphosphate pyrophosphatase | H2O + 6-Thioinosine-5'-triphosphate -> PPi + H+ + 6-Thioinosine 5'-monophosphate | cytosol | 3.6.1.23, 3.6.1.9, 3.6.1.19 | gnl_DSMZ_unitig_0_quiver_consensus_1038690_1039283 or gnl_DSMZ_unitig_0_quiver_consensus_6864770_6865219 | -
ATP:nucleoside-diphosphate phosphotransferase | ATP + NDP <-> ADP + NTP | cytosol | 2.7.4.6 | gnl_DSMZ_unitig_0_quiver_consensus_5731368_5730946 | -
NTP phosphohydrolase | H2O + NTP -> Phosphate + H+ + NDP | cytosol | 3.6.1.15 | - | -
CTP phosphohydrolase | H2O + CTP -> Phosphate + H+ + CDP | cytosol | 3.6.1.15 | - | -
ATP:CDP phosphotransferase | ATP + CDP <-> ADP + CTP | cytosol | 2.7.4.6 | gnl_DSMZ_unitig_0_quiver_consensus_5731368_5730946 | -
2'-Deoxycytidine diphosphate:oxidized-thioredoxin 2'-oxidoreductase | CDP + trdrd -> H2O + dCDP + trdox | cytosol | 1.17.4.1 | (gnl_DSMZ_unitig_0_quiver_consensus_3992318_3991287 or gnl_DSMZ_unitig_0_quiver_consensus_5191524_5192549) and gnl_DSMZ_unitig_0_quiver_consensus_5140809_5143121 | -
ATP:dCDP phosphotransferase | ATP + dCDP <-> ADP + dCTP | cytosol | 2.7.4.6 | gnl_DSMZ_unitig_0_quiver_consensus_5731368_5730946 | -
nucleoside triphosphate phosphohydrolase | H2O + dCTP -> Phosphate + H+ + dCDP | cytosol | 3.6.1.15 | - | -
2'-Deoxyribonucleoside diphosphate:oxidized-thioredoxin 2'-oxidoreductase | H2O + trdox + 2'-Deoxyribonucleoside diphosphate <-> trdrd + Ribonucleoside diphosphate | cytosol | 1.17.4.1 | (gnl_DSMZ_unitig_0_quiver_consensus_3992318_3991287 or gnl_DSMZ_unitig_0_quiver_consensus_5191524_5192549) and gnl_DSMZ_unitig_0_quiver_consensus_5140809_5143121 | -
2'-Deoxyadenosine 5'-diphosphate:oxidized-thioredoxin 2'-oxidoreductase | ADP + trdrd -> H2O + dADP + trdox | cytosol | 1.17.4.1 | (gnl_DSMZ_unitig_0_quiver_consensus_3992318_3991287 or gnl_DSMZ_unitig_0_quiver_consensus_5191524_5192549) and gnl_DSMZ_unitig_0_quiver_consensus_5140809_5143121 | -
ATP:dADP phosphotransferase | ATP + dADP <-> ADP + dATP | cytosol | 2.7.4.6 | gnl_DSMZ_unitig_0_quiver_consensus_5731368_5730946 | -
nucleoside triphosphate phosphohydrolase | H2O + dATP -> Phosphate + H+ + dADP | cytosol | 3.6.1.15 | - | -
2'-Deoxyguanosine 5'-diphosphate:oxidized-thioredoxin 2'-oxidoreductase | GDP + trdrd -> H2O + dGDP + trdox | cytosol | 1.17.4.1 | (gnl_DSMZ_unitig_0_quiver_consensus_3992318_3991287 or gnl_DSMZ_unitig_0_quiver_consensus_5191524_5192549) and gnl_DSMZ_unitig_0_quiver_consensus_5140809_5143121 | -
ATP:dGDP phosphotransferase | ATP + dGDP <-> ADP + dGTP | cytosol | 2.7.4.6 | gnl_DSMZ_unitig_0_quiver_consensus_5731368_5730946 | -
2'-Deoxyguanosine 5'-triphosphate diphosphohydrolase | H2O + dGTP -> PPi + 2 H+ + dGMP | cytosol | 3.6.1.23, 3.6.1.9, 3.6.1.19 | gnl_DSMZ_unitig_0_quiver_consensus_1038690_1039283 or gnl_DSMZ_unitig_0_quiver_consensus_6864770_6865219 | -
nucleoside triphosphate phosphohydrolase | H2O + dGTP -> Phosphate + H+ + dGDP | cytosol | 3.6.1.15 | - | -
2'-Deoxyuridine 5'-diphosphate:oxidized-thioredoxin 2'-oxidoreductase | UDP + trdrd -> H2O + dUDP + trdox | cytosol | 1.17.4.1 | (gnl_DSMZ_unitig_0_quiver_consensus_3992318_3991287 or gnl_DSMZ_unitig_0_quiver_consensus_5191524_5192549) and gnl_DSMZ_unitig_0_quiver_consensus_5140809_5143121 | -
ATP:dUMP phosphotransferase | H+ + ATP + dUMP <-> ADP + dUDP | cytosol | 2.7.4.12, 2.7.4.13, 2.7.4.9 | gnl_DSMZ_unitig_0_quiver_consensus_1971848_1972477 | -
ATP:dUDP phosphotransferase | ATP + dUDP <-> ADP + dUTP | cytosol | 2.7.4.6 | gnl_DSMZ_unitig_0_quiver_consensus_5731368_5730946 | -
dUTP nucleotidohydrolase | H2O + dUTP -> PPi + 2 H+ + dUMP | cytosol | 3.6.1.23, 3.6.1.9, 3.6.1.19 | gnl_DSMZ_unitig_0_quiver_consensus_1038690_1039283 or gnl_DSMZ_unitig_0_quiver_consensus_6864770_6865219 | -
dUTP nucleotidohydrolase | H2O + dUTP -> Phosphate + H+ + dUDP | cytosol | 3.6.1.15 | - | -
ITP phosphohydrolase | H2O + ITP -> Phosphate + H+ + IDP | cytosol | 3.6.1.15 | - | -
ATP:IDP phosphotransferase | ATP + IDP <-> ADP + ITP | cytosol | 2.7.4.6 | gnl_DSMZ_unitig_0_quiver_consensus_5731368_5730946 | -
Inosine 5'-triphosphate pyrophosphohydrolase | H2O + ITP -> PPi + 2 H+ + IMP | cytosol | 3.6.1.23, 3.6.1.9, 3.6.1.19 | gnl_DSMZ_unitig_0_quiver_consensus_1038690_1039283 or gnl_DSMZ_unitig_0_quiver_consensus_6864770_6865219 | -
ATP:dIDP phosphotransferase | ATP + dIDP <-> ADP + dITP | cytosol | 2.7.4.6 | gnl_DSMZ_unitig_0_quiver_consensus_5731368_5730946 | -
2'-Deoxyinosine-5'-triphosphate pyrophosphohydrolase | H2O + dITP -> PPi + 2 H+ + dIMP | cytosol | 3.6.1.23, 3.6.1.9, 3.6.1.19 | gnl_DSMZ_unitig_0_quiver_consensus_1038690_1039283 or gnl_DSMZ_unitig_0_quiver_consensus_6864770_6865219 | -
nucleoside-triphosphatase (dITP) | H2O + dITP -> Phosphate + H+ + dIDP | cytosol | 3.6.1.15 | - | -

Genes: gnl_DSMZ_unitig_0_quiver_consensus_7077876_7076503, gnl_DSMZ_unitig_0_quiver_consensus_7080359_7078818, gnl_DSMZ_unitig_0_quiver_consensus_2115444_2116871, gnl_DSMZ_unitig_0_quiver_consensus_2333327_2332257, gnl_DSMZ_unitig_0_quiver_consensus_3968012_3969043, gnl_DSMZ_unitig_0_quiver_consensus_5274954_5273797, gnl_DSMZ_unitig_0_quiver_consensus_617053_618723, gnl_DSMZ_unitig_0_quiver_consensus_6377937_6376900, gnl_DSMZ_unitig_0_quiver_consensus_6694110_6693061, gnl_DSMZ_unitig_0_quiver_consensus_6935886_6935041, gnl_DSMZ_unitig_0_quiver_consensus_1038690_1039283, gnl_DSMZ_unitig_0_quiver_consensus_3010498_3011316, gnl_DSMZ_unitig_0_quiver_consensus_6864770_6865219, gnl_DSMZ_unitig_0_quiver_consensus_5731368_5730946, gnl_DSMZ_unitig_0_quiver_consensus_1971848_1972477, gnl_DSMZ_unitig_0_quiver_consensus_6871775_6872386, gnl_DSMZ_unitig_0_quiver_consensus_3992318_3991287, gnl_DSMZ_unitig_0_quiver_consensus_5191524_5192549, gnl_DSMZ_unitig_0_quiver_consensus_5140809_5143121